L-tryptophan degradation IV (via indole-3-lactate) in an organism or community that the file does not name
Subsystem of GCA_001729785.1 (dienerlab/2026_strain_course), a genome-scale metabolic model of an organism or community that the file does not name. It holds 16 reactions and 4 genes.

- 2-Oxoglutarate + L-Aspartate ⇌ L-Glutamate + Oxaloacetate in the cytosol. L-Aspartate:2-oxoglutarate aminotransferase (EC 2.6.1.1, 2.6.1.57, 2.6.1.27), encoded by CP017183_1_1460 or CP017183_1_300 or CP017183_1_4165. KEGG R00355; MetaNetX MNXR96079.
- 2-Oxoglutarate + L-Tryptophan ⇌ L-Glutamate + Indolepyruvate in the cytosol. L-Tryptophan:2-oxoglutarate aminotransferase (EC 2.6.1.1, 2.6.1.57, 2.6.1.27), encoded by CP017183_1_1460 or CP017183_1_300 or CP017183_1_4165. KEGG R00684; MetaNetX MNXR104947.
- 2-Oxoglutarate + L-Phenylalanine ⇌ L-Glutamate + Phenylpyruvate in the cytosol. L-Phenylalanine:2-oxoglutarate aminotransferase (EC 2.6.1.1, 2.6.1.57, 2.6.1.27), encoded by CP017183_1_1460 or CP017183_1_300 or CP017183_1_4165. MetaNetX MNXR102631.
- 2-Oxoglutarate + L-Tyrosine ⇌ L-Glutamate + p-hydroxyphenylpyruvate in the cytosol. L-Tyrosine:2-oxoglutarate aminotransferase (EC 2.6.1.1, 2.6.1.57, 2.6.1.27), encoded by CP017183_1_1460 or CP017183_1_300 or CP017183_1_4165. KEGG R00734; MetaNetX MNXR105000.
- 2-Oxoglutarate + L-Cysteine ⇌ L-Glutamate + Mercaptopyruvate in the cytosol. L-Cysteine:2-oxoglutarate aminotransferase (EC 2.6.1.1, 2.6.1.57, 2.6.1.27), encoded by CP017183_1_1460 or CP017183_1_300 or CP017183_1_4165. KEGG R00895, R00896; MetaNetX MNXR96990.
- 2-Oxoglutarate + L-Cysteate ⇌ L-Glutamate + 3-Sulfopyruvate in the cytosol. L-Cysteate:2-oxoglutarate aminotransferase (EC 2.6.1.1, 2.6.1.57, 2.6.1.27), encoded by CP017183_1_1460 or CP017183_1_300 or CP017183_1_4165. KEGG R02433; MetaNetX MNXR95161.
- 2-Oxoglutarate + 3-Sulfinoalanine ⇌ L-Glutamate + 3-Sulfinopyruvate in the cytosol. 3-Sulfino-L-alanine:2-oxoglutarate aminotransferase (EC 2.6.1.1, 2.6.1.57, 2.6.1.27), encoded by CP017183_1_1460 or CP017183_1_300 or CP017183_1_4165. KEGG R02619; MetaNetX MNXR107620.
- 2-Oxoglutarate + 5-Hydroxy-L-tryptophan ⇌ L-Glutamate + 5-Hydroxyindolepyruvate in the cytosol. 5-Hydroxy-L-tryptophan:2-oxoglutarate aminotransferase (EC 2.6.1.1, 2.6.1.57, 2.6.1.27), encoded by CP017183_1_1460 or CP017183_1_300 or CP017183_1_4165. MetaNetX MNXR107675.
- 2-Oxoglutarate + (2S,4R)-2-amino-4-hydroxypentanedioate ⇌ L-Glutamate + (2R)-2-hydroxy-4-oxopentanedioate in the cytosol. L-erythro-4-Hydroxyglutamate:2-oxoglutarate aminotransferase (EC 2.6.1.1, 2.6.1.57, 2.6.1.27), encoded by CP017183_1_1460 or CP017183_1_300 or CP017183_1_4165.
- NAD + HPL ⇌ H+ + NADH + p-hydroxyphenylpyruvate in the cytosol. 4-hydroxyphenyllactate:NAD+ oxidoreductase (EC 1.1.1.110), encoded by CP017183_1_2018. KEGG R03336; MetaNetX MNXR94842.
- NAD + (R)-3-(4-Hydroxyphenyl)lactate ⇌ H+ + NADH + p-hydroxyphenylpyruvate in the cytosol. (R)-3-(4-hydroxyphenyl)lactate:NAD+ 2-oxidoreductase (EC 1.1.1.110), encoded by CP017183_1_2018. KEGG R03337; MetaNetX MNXR108103.
- NADP + HPL ⇌ H+ + NADPH + p-hydroxyphenylpyruvate in the cytosol. 4-Hydroxyphenyllactate:NADP+ oxidoreductase (EC 1.1.1.110), encoded by CP017183_1_2018. KEGG R03338; MetaNetX MNXR108104.
- NADP + (R)-3-(4-Hydroxyphenyl)lactate ⇌ H+ + NADPH + p-hydroxyphenylpyruvate in the cytosol. (R)-3-(4-hydroxyphenyl)lactate:NADP+ 2-oxidoreductase (EC 1.1.1.110), encoded by CP017183_1_2018. KEGG R03339; MetaNetX MNXR108105.
- NAD + PLCT ⇌ H+ + NADH + Phenylpyruvate in the cytosol. Phenyllactate:NAD+ oxidoreductase (EC 1.1.1.110), encoded by CP017183_1_2018. MetaNetX MNXR106955.
- NADP + PLCT ⇌ H+ + NADPH + Phenylpyruvate in the cytosol. Phenyllactate:NADP+ oxidoreductase (EC 1.1.1.110), encoded by CP017183_1_2018. MetaNetX MNXR106956.
- NAD + Indolelactate ⇌ H+ + NADH + Indolepyruvate in the cytosol. Indolelactate:NAD+ oxidoreductase (EC 1.1.1.110), encoded by CP017183_1_2018. KEGG R01971; MetaNetX MNXR107253.

Genes: CP017183_1_1460, CP017183_1_300, CP017183_1_4165, CP017183_1_2018